Carbon metabolism - Malaciobacter canalis
KEGG pathway acaa01200
Organism: Malaciobacter canalis (Prokaryotes > Bacteria > Campylobacterota > Malaciobacter)
Projected from a reference pathway through KEGG orthologs, so not all of it need apply to this organism.
Class: Pathway map

[Glycolysis, core module involving three-carbon compounds (module M00002, complete in this genome)]
Step 1: Glycerone phosphate <=> D-Glyceraldehyde 3-phosphate. D-Glyceraldehyde 3-phosphate <=> Glycerone phosphate (R01015, EC 5.3.1.1). Catalysed by triosephosphate isomerase (TIM): tpiA (ACAN_0340).
Step 2: D-Glyceraldehyde 3-phosphate <=> 3-Phospho-D-glyceroyl phosphate. D-Glyceraldehyde 3-phosphate + Orthophosphate + NAD+ <=> 3-Phospho-D-glyceroyl phosphate + NADH + H+ (R01061, EC 1.2.1.12). Catalysed by glyceraldehyde 3-phosphate dehydrogenase (phosphorylating): gapA (ACAN_0338).
Step 3: 3-Phospho-D-glyceroyl phosphate <=> 3-Phospho-D-glycerate. ATP + 3-Phospho-D-glycerate <=> ADP + 3-Phospho-D-glyceroyl phosphate (R01512, EC 2.7.2.3). Catalysed by phosphoglycerate kinase: pgk (ACAN_0339).
Step 4: 3-Phospho-D-glycerate <=> 2-Phospho-D-glycerate. 2-Phospho-D-glycerate <=> 3-Phospho-D-glycerate (R01518, EC 5.4.2.12). Catalysed by 2,3-bisphosphoglycerate-independent phosphoglycerate mutase: pgm (ACAN_2341).
Step 5: 2-Phospho-D-glycerate <=> Phosphoenolpyruvate. 2-Phospho-D-glycerate <=> Phosphoenolpyruvate + H2O (R00658, EC 4.2.1.11). Catalysed by enolase 1/2/3: eno (ACAN_2674).
Step 6: Phosphoenolpyruvate => Pyruvate. ATP + Pyruvate <=> ADP + Phosphoenolpyruvate (R00200, EC 2.7.1.40). Catalysed by pyruvate kinase: pykF (ACAN_2452).

[Pentose phosphate pathway, non-oxidative phase, fructose-6P => ribose-5P (module M00007, complete in this genome)]
Step 1: D-Fructose 6-phosphate + D-Glyceraldehyde 3-phosphate <=> D-Erythrose 4-phosphate + D-Xylulose 5-phosphate (R01067, EC 2.2.1.1). Catalysed by transketolase: tkt (ACAN_2579).
Step 2: D-Erythrose 4-phosphate + D-Fructose 6-phosphate <=> Sedoheptulose 7-phosphate + D-Glyceraldehyde 3-phosphate. Sedoheptulose 7-phosphate + D-Glyceraldehyde 3-phosphate <=> D-Erythrose 4-phosphate + D-Fructose 6-phosphate (R08575, EC 2.2.1.2). Catalysed by transaldolase: tal (ACAN_2523).
Step 3: Sedoheptulose 7-phosphate + D-Glyceraldehyde 3-phosphate <=> D-Ribose 5-phosphate + D-Xylulose 5-phosphate (R01641, EC 2.2.1.1). Catalysed by transketolase: tkt.
Step 4: D-Xylulose 5-phosphate <=> D-Ribulose 5-phosphate. D-Ribulose 5-phosphate <=> D-Xylulose 5-phosphate (R01529, EC 5.1.3.1). Catalysed by ribulose-phosphate 3-epimerase: rpe (ACAN_1849).
Step 5: D-Ribulose 5-phosphate <=> D-Ribose 5-phosphate. D-Ribose 5-phosphate <=> D-Ribulose 5-phosphate (R01056, EC 5.3.1.6). Catalysed by ribose 5-phosphate isomerase B: rpiB (ACAN_0832).

[Citrate cycle, first carbon oxidation, oxaloacetate => 2-oxoglutarate (module M00010, complete in this genome)]
Step 1: Oxaloacetate + Acetyl-CoA <=> Citrate. Citrate + CoA <=> Acetyl-CoA + H2O + Oxaloacetate (R00351, EC 2.3.3.1, 2.3.3.5). Catalysed by citrate synthase: gltA (ACAN_2376); 2-methylcitrate synthase: prpC (ACAN_2418).
Step 2: Citrate => Isocitrate. Citrate <=> cis-Aconitate + H2O (R01325, EC 4.2.1.3). Catalysed by aconitate hydratase 2 / 2-methylisocitrate dehydratase: acnB (ACAN_1142). Then: Isocitrate <=> cis-Aconitate + H2O (R01900, EC 4.2.1.3). Catalysed by aconitate hydratase 2 / 2-methylisocitrate dehydratase: acnB. Alternatively: Citrate <=> Isocitrate (R01324, EC 4.2.1.3). Catalysed by aconitate hydratase 2 / 2-methylisocitrate dehydratase: acnB.
Step 3: Isocitrate => 2-Oxoglutarate. Isocitrate + NADP+ <=> Oxalosuccinate + NADPH + H+ (R01899, EC 1.1.1.42). Catalysed by isocitrate dehydrogenase: icd (ACAN_1645). Then: Oxalosuccinate <=> 2-Oxoglutarate + CO2 (R00268, EC 1.1.1.42). Catalysed by isocitrate dehydrogenase: icd. Alternatively: Isocitrate + NADP+ <=> 2-Oxoglutarate + CO2 + NADPH + H+ (R00267, EC 1.1.1.42). Catalysed by isocitrate dehydrogenase: icd.

[Pyruvate oxidation, pyruvate => acetyl-CoA (module M00307, complete in this genome)]
Step 1: Pyruvate + Thiamin diphosphate => 2-(alpha-Hydroxyethyl)thiamine diphosphate. Pyruvate + Thiamin diphosphate <=> 2-(alpha-Hydroxyethyl)thiamine diphosphate + CO2 (R00014, EC 1.2.4.1). Catalysed by pyruvate dehydrogenase E1 component: aceE (ACAN_1776).
Step 2: 2-(alpha-Hydroxyethyl)thiamine diphosphate + Enzyme N6-(lipoyl)lysine <=> [Dihydrolipoyllysine-residue acetyltransferase] S-acetyldihydrolipoyllysine + Thiamin diphosphate (R03270, EC 1.2.4.1). Catalysed by pyruvate dehydrogenase E1 component: aceE.
Step 3: [Dihydrolipoyllysine-residue acetyltransferase] S-acetyldihydrolipoyllysine => Acetyl-CoA + Enzyme N6-(dihydrolipoyl)lysine. Acetyl-CoA + Enzyme N6-(dihydrolipoyl)lysine <=> CoA + [Dihydrolipoyllysine-residue acetyltransferase] S-acetyldihydrolipoyllysine (R02569, EC 2.3.1.12). Catalysed by pyruvate dehydrogenase E2 component (dihydrolipoyllysine-residue acetyltransferase): aceF (ACAN_1775).
- Alternative to steps 1-3: Pyruvate => Acetyl-CoA. Pyruvate + CoA + NAD+ <=> Acetyl-CoA + CO2 + NADH + H+ (R00209, EC 1.2.1.104). Catalysed by pyruvate dehydrogenase E1 component: aceE; dihydrolipoyl dehydrogenase: lpdA (ACAN_1774); pyruvate dehydrogenase E2 component (dihydrolipoyllysine-residue acetyltransferase): aceF. Alternatively: 2 Reduced ferredoxin + Acetyl-CoA + CO2 + 2 H+ <=> 2 Oxidized ferredoxin + Pyruvate + CoA (R01196, EC 1.2.7.1, 1.2.7.11). Catalysed by 2-oxoglutarate/2-oxoacid ferredoxin oxidoreductase subunit alpha: oorA (ACAN_1841); 2-oxoglutarate/2-oxoacid ferredoxin oxidoreductase subunit beta: oorB (ACAN_1842); pyruvate-ferredoxin/flavodoxin oxidoreductase: por (ACAN_0229). Alternatively: Pyruvate + CoA + Oxidized flavodoxin <=> Acetyl-CoA + CO2 + Reduced flavodoxin (R10866, EC 1.2.8.1). Catalysed by pyruvate-ferredoxin/flavodoxin oxidoreductase: por.
Step 4: Enzyme N6-(dihydrolipoyl)lysine => Enzyme N6-(lipoyl)lysine. Enzyme N6-(dihydrolipoyl)lysine + NAD+ <=> Enzyme N6-(lipoyl)lysine + NADH + H+ (R07618, EC 1.8.1.4). Catalysed by dihydrolipoyl dehydrogenase: lpdA.

[Cysteine biosynthesis, serine => cysteine (module M00021, complete in this genome)]
Step 1: L-Serine => O-Acetyl-L-serine. L-Serine + Acetyl-CoA <=> O-Acetyl-L-serine + CoA (R00586, EC 2.3.1.30). Catalysed by serine O-acetyltransferase: cysE (ACAN_1690).
Step 2: O-Acetyl-L-serine + Hydrogen sulfide => L-Cysteine. O-Acetyl-L-serine + Hydrogen sulfide <=> L-Cysteine + Acetate (R00897, EC 2.5.1.47). Catalysed by cysteine synthase: cysK (ACAN_2772).

[Phosphate acetyltransferase-acetate kinase pathway, acetyl-CoA => acetate (module M00579, complete in this genome)]
Step 1: Acetyl-CoA <=> Acetyl phosphate. Acetyl-CoA + Orthophosphate <=> CoA + Acetyl phosphate (R00230, EC 2.3.1.8). Catalysed by phosphate acetyltransferase: pta (ACAN_0646).
Step 2: Acetyl phosphate <=> Acetate. ATP + Acetate <=> ADP + Acetyl phosphate (R00315, EC 2.7.2.1). Catalysed by acetate kinase: ackA1 (ACAN_0645), ackA2 (ACAN_0647).

[Reductive pentose phosphate cycle (Calvin cycle) (module M00165, partly present)]
Step 1: CO2 + D-Ribulose 1,5-bisphosphate => 3-Phospho-D-glycerate. Reaction R00024. No gene is listed for this step.
Step 2: 3-Phospho-D-glycerate <=> 3-Phospho-D-glyceroyl phosphate. Reaction R01512 (pgk), as in step 3 of module M00002.
Step 3: 3-Phospho-D-glyceroyl phosphate <=> D-Glyceraldehyde 3-phosphate. Reaction R01061 (gapA), as in step 2 of module M00002.
Step 4: D-Glyceraldehyde 3-phosphate <=> Glycerone phosphate. Reaction R01015 (tpiA), as in step 1 of module M00002.
Step 5: D-Glyceraldehyde 3-phosphate + Glycerone phosphate <=> D-Fructose 1,6-bisphosphate. D-Fructose 1,6-bisphosphate <=> Glycerone phosphate + D-Glyceraldehyde 3-phosphate (R01068, EC 4.1.2.13). Catalysed by fructose-bisphosphate aldolase, class II: fbaA (ACAN_0522).
Step 6: D-Fructose 1,6-bisphosphate => D-Fructose 6-phosphate. D-Fructose 1,6-bisphosphate + H2O <=> D-Fructose 6-phosphate + Orthophosphate (R00762, EC 3.1.3.11). Catalysed by fructose-1,6-bisphosphatase I: fbp (ACAN_1423).
Step 7: D-Fructose 6-phosphate + D-Glyceraldehyde 3-phosphate <=> D-Erythrose 4-phosphate + D-Xylulose 5-phosphate. Reaction R01067 (tkt), as in step 1 of module M00007.
Step 8: D-Erythrose 4-phosphate + Glycerone phosphate => Sedoheptulose 1,7-bisphosphate. Sedoheptulose 1,7-bisphosphate <=> Glycerone phosphate + D-Erythrose 4-phosphate (R01829, EC 4.1.2.13). Catalysed by fructose-bisphosphate aldolase, class II: fbaA.
Step 9: From the product of step 7: D-Erythrose 4-phosphate + D-Fructose 6-phosphate <=> Sedoheptulose 7-phosphate + D-Glyceraldehyde 3-phosphate. Reaction R08575 (tal), as in step 2 of module M00007.
Step 10: From the product of step 8: Sedoheptulose 1,7-bisphosphate => Sedoheptulose 7-phosphate. Reaction R01845. No gene is listed for this step.
Step 11: Sedoheptulose 7-phosphate + D-Glyceraldehyde 3-phosphate <=> D-Ribose 5-phosphate + D-Xylulose 5-phosphate. Reaction R01641 (tkt), as in step 3 of module M00007.
Step 12: D-Ribose 5-phosphate <=> D-Ribulose 5-phosphate. Reaction R01056 (rpiB), as in step 5 of module M00007.
Step 13: From the product of step 11: D-Xylulose 5-phosphate <=> D-Ribulose 5-phosphate. Reaction R01529 (rpe), as in step 4 of module M00007.
Step 14: D-Ribulose 5-phosphate => D-Ribulose 1,5-bisphosphate. Reaction R01523. No gene is listed for this step.

[Citrate cycle (TCA cycle, Krebs cycle) (module M00009, partly present)]
Step 1: Acetyl-CoA + Oxaloacetate <=> Citrate. Reaction R00351 (gltA, prpC), as in step 1 of module M00010.
Step 2: Citrate => Isocitrate. Reaction R01325 (acnB), as in step 2 of module M00010. Then: Reaction R01900 (acnB), as in step 2 of module M00010. Alternatively: Reaction R01324 (acnB), as in step 2 of module M00010.
Step 3: Isocitrate => 2-Oxoglutarate. Reaction R01899 (icd), as in step 3 of module M00010. Then: Reaction R00268 (icd), as in step 3 of module M00010. Alternatively: Reaction R00267 (icd), as in step 3 of module M00010.
Step 4: 2-Oxoglutarate + Enzyme N6-(lipoyl)lysine => [Dihydrolipoyllysine-residue succinyltransferase] S-succinyldihydrolipoyllysine. Reaction R00621 then R03316 or R01700. No gene is listed for this step.
Step 5: [Dihydrolipoyllysine-residue succinyltransferase] S-succinyldihydrolipoyllysine => Succinyl-CoA + Enzyme N6-(dihydrolipoyl)lysine. Reaction R02570. No gene is listed for this step.
Step 6: Enzyme N6-(dihydrolipoyl)lysine => Enzyme N6-(lipoyl)lysine. Reaction R07618 (lpdA), as in step 4 of module M00307.
- Alternative to steps 4-5: 2-Oxoglutarate <=> Succinyl-CoA. 2 Reduced ferredoxin + Succinyl-CoA + CO2 + 2 H+ <=> 2 Oxidized ferredoxin + 2-Oxoglutarate + CoA (R01197, EC 1.2.7.11, 1.2.7.3). Catalysed by 2-oxoglutarate/2-oxoacid ferredoxin oxidoreductase subunit alpha: oorA; 2-oxoglutarate/2-oxoacid ferredoxin oxidoreductase subunit beta: oorB; 2-oxoglutarate ferredoxin oxidoreductase subunit delta: oorD (ACAN_1840); 2-oxoglutarate ferredoxin oxidoreductase subunit gamma: oorC (ACAN_1843).
Step 7: Succinyl-CoA <=> Succinate. ATP + Succinate + CoA <=> ADP + Orthophosphate + Succinyl-CoA (R00405, EC 6.2.1.5). Catalysed by succinyl-CoA synthetase alpha subunit: sucD (ACAN_2399); succinyl-CoA synthetase beta subunit: sucC (ACAN_2398).
Step 8: Succinate <=> Fumarate. Reaction R02164. No gene is listed for this step.
Step 9: Fumarate <=> (S)-Malate. (S)-Malate <=> Fumarate + H2O (R01082, EC 4.2.1.2). Catalysed by fumarate hydratase, class I: fumA1 (ACAN_1327), fumA2 (ACAN_2617); fumarate hydratase, class II: fumC (ACAN_1325).
Step 10: (S)-Malate => Oxaloacetate. (S)-Malate + NAD+ <=> Oxaloacetate + NADH + H+ (R00342, EC 1.1.1.37). Catalysed by malate dehydrogenase: mdh (ACAN_1779). Alternatively: (S)-Malate + Quinone <=> Oxaloacetate + Hydroquinone (R00361, EC 1.1.5.4). Catalysed by malate dehydrogenase (quinone): mqo (ACAN_0671).

[Methylcitrate cycle (module M00982, partly present)]
Step 1: Oxaloacetate + Propanoyl-CoA <=> 2-Methylcitrate. 2-Methylcitrate + CoA <=> Propanoyl-CoA + Oxaloacetate + H2O (R00931, EC 2.3.3.5). Catalysed by 2-methylcitrate synthase: prpC.
Step 2: 2-Methylcitrate => 2-Methyl-trans-aconitate. 2-Methylcitrate <=> 2-Methyl-trans-aconitate + H2O (R11263, EC 4.2.1.117). Catalysed by 2-methylcitrate dehydratase (2-methyl-trans-aconitate forming): acnD (ACAN_2419).
Step 3: 2-Methyl-trans-aconitate <=> (Z)-But-2-ene-1,2,3-tricarboxylate (R11264, EC 5.3.3.-). Catalysed by 2-methylaconitate isomerase: prpF (ACAN_2420).
Step 4: (Z)-But-2-ene-1,2,3-tricarboxylate <=> (2S,3R)-3-Hydroxybutane-1,2,3-tricarboxylate. (2S,3R)-3-Hydroxybutane-1,2,3-tricarboxylate <=> (Z)-But-2-ene-1,2,3-tricarboxylate + H2O (R04425, EC 4.2.1.99). Catalysed by aconitate hydratase 2 / 2-methylisocitrate dehydratase: acnB.
Step 5: (2S,3R)-3-Hydroxybutane-1,2,3-tricarboxylate <=> Succinate. (2S,3R)-3-Hydroxybutane-1,2,3-tricarboxylate <=> Pyruvate + Succinate (R00409, EC 4.1.3.30). Catalysed by methylisocitrate lyase: prpB (ACAN_2417).
Step 6: Succinate <=> Fumarate. Reaction R02164. No gene is listed for this step.
Step 7: Fumarate <=> (S)-Malate. Reaction R01082 (fumA1, fumA2, fumC), as in step 9 of module M00009.
Step 8: (S)-Malate => Oxaloacetate. Reaction R00342 (mdh), as in step 10 of module M00009. Alternatively: Reaction R00361 (mqo), as in step 10 of module M00009.

[Serine biosynthesis, glycerate-3P => serine (module M00020, partly present)]
Step 1: 3-Phospho-D-glycerate => 3-Phosphonooxypyruvate. 3-Phospho-D-glycerate + NAD+ <=> 3-Phosphonooxypyruvate + NADH + H+ (R01513, EC 1.1.1.95). Catalysed by D-3-phosphoglycerate dehydrogenase / 2-oxoglutarate reductase: serA (ACAN_0401).
Step 2: 3-Phosphonooxypyruvate => O-Phospho-L-serine. Reaction R04173. No gene is listed for this step.
Step 3: O-Phospho-L-serine => L-Serine. O-Phospho-L-serine + H2O <=> L-Serine + Orthophosphate (R00582, EC 3.1.3.3). Catalysed by phosphoserine phosphatase: serB (ACAN_2524).

[Further reactions]
- Acetyl-CoA => Malonyl-CoA. ATP + Acetyl-CoA + HCO3- <=> ADP + Orthophosphate + Malonyl-CoA (R00742, EC 6.4.1.2). Catalysed by acetyl-CoA carboxylase, biotin carboxylase subunit: accC (ACAN_0067); acetyl-CoA carboxylase carboxyl transferase subunit alpha: accA (ACAN_0408); acetyl-CoA carboxylase carboxyl transferase subunit beta: accD (ACAN_0605); acetyl-CoA carboxylase biotin carboxyl carrier protein: accB (ACAN_0068).
- L-erythro-3-Methylmalyl-CoA <=> 2-Methylfumaryl-CoA. L-erythro-3-Methylmalyl-CoA <=> 2-Methylfumaryl-CoA + H2O (R05076, EC 4.2.1.148). Catalysed by 2-methylfumaryl-CoA hydratase: ACAN_1329.
- (R)-3-Hydroxybutanoyl-CoA <=> Crotonoyl-CoA. (R)-3-Hydroxybutanoyl-CoA <=> Crotonoyl-CoA + H2O (R03027, EC 4.2.1.55). Catalysed by 3-hydroxybutyryl-CoA dehydratase: ACAN_0879.
- Pyruvate => Oxaloacetate. ATP + Pyruvate + HCO3- <=> ADP + Orthophosphate + Oxaloacetate (R00344, EC 6.4.1.1). Catalysed by pyruvate carboxylase subunit A: pycA (ACAN_1107); pyruvate carboxylase subunit B: oadA (ACAN_1417).
- alpha-D-Glucose 6-phosphate <=> D-Fructose 6-phosphate (R13199, EC 5.3.1.9). Catalysed by glucose-6-phosphate isomerase: pgi (ACAN_0858).
- Hydrogen peroxide => Oxygen. 2 Hydrogen peroxide <=> Oxygen + 2 H2O (R00009, EC 1.11.1.6). Catalysed by catalase: katA (ACAN_0514).
- Glycine => L-Serine. 5,10-Methylenetetrahydrofolate + Glycine + H2O <=> Tetrahydrofolate + L-Serine (R00945, EC 2.1.2.1). Catalysed by glycine hydroxymethyltransferase: glyA2 (ACAN_0037), glyA1 (ACAN_0851).
- Glycine => Ammonia. Glycine + Tetrahydrofolate + NAD+ <=> 5,10-Methylenetetrahydrofolate + Ammonia + CO2 + NADH + H+ (R01221, EC 1.4.1.27). Catalysed by dihydrolipoyl dehydrogenase: lpdA.
- Coenzyme M 7-mercaptoheptanoylthreonine-phosphate heterodisulfide => Coenzyme B + Coenzyme M. Coenzyme B + Coenzyme M + 2 Reduced ferredoxin + 2 CO2 + 2 H+ <=> Coenzyme M 7-mercaptoheptanoylthreonine-phosphate heterodisulfide + 2 Oxidized ferredoxin + 2 Formate (R11944, EC 1.8.98.6). Catalysed by formate dehydrogenase (coenzyme F420) alpha subunit: fdhH (ACAN_2017).
- Acetate => Acetyl-CoA. ATP + Acetate + CoA <=> AMP + Diphosphate + Acetyl-CoA (R00235, EC 6.2.1.1). Catalysed by acetyl-CoA synthetase: ACAN_1330.
- 10-Formyltetrahydrofolate => 5,10-Methenyltetrahydrofolate. 5,10-Methenyltetrahydrofolate + H2O <=> 10-Formyltetrahydrofolate + H+ (R01655, EC 3.5.4.9). Catalysed by methylenetetrahydrofolate dehydrogenase (NADP+) / methenyltetrahydrofolate cyclohydrolase: folD (ACAN_0834).
- 5,10-Methenyltetrahydrofolate => 5,10-Methylenetetrahydrofolate. 5,10-Methylenetetrahydrofolate + NADP+ <=> 5,10-Methenyltetrahydrofolate + NADPH (R01220, EC 1.5.1.5). Catalysed by methylenetetrahydrofolate dehydrogenase (NADP+) / methenyltetrahydrofolate cyclohydrolase: folD.
- Oxaloacetate => Phosphoenolpyruvate. ATP + Oxaloacetate <=> ADP + Phosphoenolpyruvate + CO2 (R00341, EC 4.1.1.49). Catalysed by phosphoenolpyruvate carboxykinase (ATP): pckA (ACAN_1415).
- (S)-Malate <=> Pyruvate + CO2. (S)-Malate + NADP+ <=> Pyruvate + CO2 + NADPH + H+ (R00216, EC 1.1.1.40). Catalysed by malate dehydrogenase (oxaloacetate-decarboxylating)(NADP+): maeA (ACAN_1557).
- Dihydrolipoylprotein => Lipoylprotein. Dihydrolipoylprotein + NAD+ <=> Lipoylprotein + NADH + H+ (R03815, EC 1.8.1.4). Catalysed by dihydrolipoyl dehydrogenase: lpdA.
- D-Ribose 5-phosphate <=> 5-Phospho-alpha-D-ribose 1-diphosphate. ATP + D-Ribose 5-phosphate <=> AMP + 5-Phospho-alpha-D-ribose 1-diphosphate (R01049, EC 2.7.6.1). Catalysed by ribose-phosphate pyrophosphokinase: prs (ACAN_0636).
- L-Glutamate => L-threo-3-Methylaspartate. L-threo-3-Methylaspartate <=> L-Glutamate (R00262, EC 5.4.99.1). Catalysed by methylaspartate mutase sigma subunit: gmuS (ACAN_1584); methylaspartate mutase epsilon subunit: gmuE (ACAN_1585).
- 2-Oxoglutarate => Succinyl-CoA. 2-Oxoglutarate + CoA + NAD+ <=> Succinyl-CoA + CO2 + NADH + H+ (R08549, EC 1.2.1.105). Catalysed by dihydrolipoyl dehydrogenase: lpdA.
- alpha-D-Glucose 6-phosphate <=> beta-D-Fructose 6-phosphate (R02740, EC 5.3.1.9). Catalysed by glucose-6-phosphate isomerase: pgi.
- L-Serine => Ammonia + Pyruvate. L-Serine <=> Pyruvate + Ammonia (R00220, EC 4.3.1.19). Catalysed by threonine dehydratase: ilvA (ACAN_0430).
- Formate => CO2. Formate + NAD+ <=> H+ + CO2 + NADH (R00519, EC 1.17.1.9). Catalysed by formate dehydrogenase major subunit: fdhA (ACAN_2033); formate dehydrogenase iron-sulfur subunit: fdhGII (ACAN_2032); formate dehydrogenase subunit gamma: fdhC (ACAN_2031).
- Formate => CO2. Formate + Coenzyme F420 <=> CO2 + Reduced coenzyme F420 (R10797, EC 1.17.98.3). Catalysed by formate dehydrogenase (coenzyme F420) alpha subunit: fdhH.

[Modules complete in this genome]
- Cysteine biosynthesis, serine => cysteine (M00021)
- Citrate cycle, first carbon oxidation, oxaloacetate => 2-oxoglutarate (M00010)
- Glycolysis, core module involving three-carbon compounds (M00002)
- PRPP biosynthesis, ribose-5P => PRPP (M00005)
- Pentose phosphate pathway, non-oxidative phase, fructose-6P => ribose-5P (M00007)
- Phosphate acetyltransferase-acetate kinase pathway, acetyl-CoA => acetate (M00579)
- Pyruvate oxidation, pyruvate => acetyl-CoA (M00307)
